MGYG000311580.gff (ParkinsonLab/ChickenGIT_modeling): L-arginine biosynthesis II (acetyl cycle)
Organism: an organism or community that the file does not name
9 reactions and 8 genes.

1. hydrogen-carbonate:L-glutamine amido-ligase (ADP-forming, carbamate-phosphorylating), EC 6.3.5.5, 2.7.2.9
   H2O + 2 ATP + L-Glutamine + H2CO3 → 2 H+ + 2 ADP + Phosphate + L-Glutamate + Carbamoylphosphate  (cytosol)
   Genes: MGYG000311580_5_33133_29984 and MGYG000311580_5_34187_33159
   KEGG R00575; MetaNetX MNXR96485

2. Acetyl-CoA:L-glutamate N-acetyltransferase, EC 2.3.1.1
   L-Glutamate + Acetyl-CoA → H+ + CoA + N-Acetyl-L-glutamate  (cytosol)
   Genes: MGYG000311580_5_38708_37500
   KEGG R00259; MetaNetX MNXR95259

3. ATP:N-acetyl-L-glutamate 5-phosphotransferase, EC 2.7.2.8
   ATP + N-Acetyl-L-glutamate ⇌ ADP + n-acetylglutamyl-phosphate  (cytosol)
   Genes: MGYG000311580_5_37369_36533
   KEGG R02649; MetaNetX MNXR95256

4. N-acetyl-L-glutamate-5-semialdehyde:NADP+ 5-oxidoreductase (phosphrylating), EC 1.2.1.38
   Phosphate + NADP + 2-Acetamido-5-oxopentanoate ⇌ H+ + NADPH + n-acetylglutamyl-phosphate  (cytosol)
   Genes: MGYG000311580_5_40009_39092
   KEGG R03443; MetaNetX MNXR95530

5. N2-Acetyl-L-ornithine:L-glutamate N-acetyltransferase, EC 2.3.1.35
   L-Glutamate + N-Acetylornithine → N-Acetyl-L-glutamate + Ornithine  (cytosol)
   Genes: MGYG000311580_5_38708_37500
   KEGG R02282; MetaNetX MNXR102221

6. Carbamoyl-phosphate:L-ornithine carbamoyltransferase, EC 2.1.3.3
   Carbamoylphosphate + Ornithine → H+ + Phosphate + Citrulline  (cytosol)
   Genes: MGYG000311580_5_35292_34390
   KEGG R01398; MetaNetX MNXR102137

7. L-Citrulline:L-aspartate ligase (AMP-forming), EC 6.3.4.5
   ATP + L-Aspartate + Citrulline → 2 H+ + AMP + PPi + L-Argininosuccinate  (cytosol)
   Genes: MGYG000311580_5_41395_40202
   MetaNetX MNXR95949

8. 2-(Nomega-L-arginino)succinate arginine-lyase (fumarate-forming), EC 4.3.2.1
   L-Argininosuccinate ⇌ Fumarate + L-Arginine  (cytosol)
   Genes: MGYG000311580_2_129247_130617
   MetaNetX MNXR95948

9. rxn07456, EC 6.3.5.5, 2.7.2.9
   2 ATP + NH3 + H2CO3 → 2 H+ + 2 ADP + Phosphate + Carbamoylphosphate  (cytosol)
   Genes: MGYG000311580_5_33133_29984 and MGYG000311580_5_34187_33159
   KEGG R07641; MetaNetX MNXR96486